Transport, Inner Membrane in Achromobacter xylosoxidans (part 2 of 2)
Subsystem of Achromobacter xylosoxidans GCA_022444285.1 (cristalzucsd/Achromobacter_xylosoxidans), a genome-scale metabolic model of Achromobacter xylosoxidans. It holds 259 reactions and 216 genes.
The model file names no subsystems; reactions are grouped by the subsystem or pathway that their identifiers have in BiGG, VMH, KEGG or MetaCyc, so a group may be only a fragment of its pathway.

- 2-Acyl-sn-glycero-3-phosphoethanolamine (n-C14:1) [periplasm] -> 2-Acyl-sn-glycero-3-phosphoethanolamine (n-C14:1) [cytoplasm]. 2-Acyl-sn-glycero-3-phosphoethanolamine (n-C14:1) transporter via facilitated diffusion (periplasm), encoded by G_MCH1986168__46__1. MetaNetX MNXR94752.
- 2-Acyl-sn-glycero-3-phosphoethanolamine (n-C18:0) [periplasm] -> 2-Acyl-sn-glycero-3-phosphoethanolamine (n-C18:0) [cytoplasm]. 2-Acyl-sn-glycero-3-phosphoethanolamine (n-C18:0) transporter via facilitated diffusion (periplasm), encoded by G_MCH1986168__46__1. MetaNetX MNXR94755.
- 2-Acyl-sn-glycero-3-phosphoethanolamine (n-C16:0) [periplasm] -> 2-Acyl-sn-glycero-3-phosphoethanolamine (n-C16:0) [cytoplasm]. 2-Acyl-sn-glycero-3-phosphoethanolamine (n-C16:0) transporter via facilitated diffusion (periplasm), encoded by G_MCH1986168__46__1. MetaNetX MNXR94753.
- 2-Acyl-sn-glycero-3-phosphoethanolamine (n-C14:0) [periplasm] -> 2-Acyl-sn-glycero-3-phosphoethanolamine (n-C14:0) [cytoplasm]. 2-Acyl-sn-glycero-3-phosphoethanolamine (n-C14:0) transporter via facilitated diffusion (periplasm), encoded by G_MCH1986168__46__1. MetaNetX MNXR94751.
- 2-Acyl-sn-glycero-3-phosphoglycerol (n-C16:0) [periplasm] -> 2-Acyl-sn-glycero-3-phosphoglycerol (n-C16:0) [cytoplasm]. 2-Acyl-sn-glycero-3-phosphoglycerol (n-C16:0) transporter via facilitated diffusion (periplasm), encoded by G_MCH1986168__46__1. MetaNetX MNXR94767.
- 2-Acyl-sn-glycero-3-phosphoglycerol (n-C14:0) [periplasm] -> 2-Acyl-sn-glycero-3-phosphoglycerol (n-C14:0) [cytoplasm]. 2-Acyl-sn-glycero-3-phosphoglycerol (n-C14:0) transporter via facilitated diffusion (periplasm), encoded by G_MCH1986168__46__1. MetaNetX MNXR94765.
- 2-Acyl-sn-glycero-3-phosphoglycerol (n-C18:1) [periplasm] -> 2-Acyl-sn-glycero-3-phosphoglycerol (n-C18:1) [cytoplasm]. 2-Acyl-sn-glycero-3-phosphoglycerol (n-C18:1) transporter via facilitated diffusion (periplasm), encoded by G_MCH1986168__46__1. MetaNetX MNXR94770.
- 2-Acyl-sn-glycero-3-phosphoglycerol (n-C16:1) [periplasm] -> 2-Acyl-sn-glycero-3-phosphoglycerol (n-C16:1) [cytoplasm]. 2-Acyl-sn-glycero-3-phosphoglycerol (n-C16:1) transporter via facilitated diffusion (periplasm), encoded by G_MCH1986168__46__1. MetaNetX MNXR94768.
- 2-Acyl-sn-glycero-3-phosphoglycerol (n-C14:1) [periplasm] -> 2-Acyl-sn-glycero-3-phosphoglycerol (n-C14:1) [cytoplasm]. 2-Acyl-sn-glycero-3-phosphoglycerol (n-C14:1) transporter via facilitated diffusion (periplasm), encoded by G_MCH1986168__46__1. MetaNetX MNXR94766.
- 2-Acyl-sn-glycero-3-phosphoglycerol (n-C18:0) [periplasm] -> 2-Acyl-sn-glycero-3-phosphoglycerol (n-C18:0) [cytoplasm]. 2-Acyl-sn-glycero-3-phosphoglycerol (n-C18:0) transporter via facilitated diffusion (periplasm), encoded by G_MCH1986168__46__1. MetaNetX MNXR94769.
- 2-dodecanoyl-sn-glycerol 3-phosphate [periplasm] -> 2-dodecanoyl-sn-glycerol 3-phosphate [cytoplasm]. 2-Acyl-sn-glycero-3-phosphatidate (n-C12:0) transporter via facilitated diffusion (periplasm), encoded by G_MCH1986168__46__1. MetaNetX MNXR94743.
- 2-Acyl-sn-glycero-3-phosphoethanolamine (n-C12:0) [periplasm] -> 2-Acyl-sn-glycero-3-phosphoethanolamine (n-C12:0) [cytoplasm]. 2-Acyl-sn-glycero-3-phosphoethanolamine (n-C12:0) transporter via facilitated diffusion (periplasm), encoded by G_MCH1986168__46__1. MetaNetX MNXR94750.
- H+ [periplasm] + Xanthosine [periplasm] <-> H+ [cytoplasm] + Xanthosine [cytoplasm]. Xanthosine transport via proton symport (periplasm), encoded by G_MCH1990550__46__1. Rhea 28940, 28942; MetaNetX MNXR105246.
- H+ [periplasm] + L-Galactonate [periplasm] -> H+ [cytoplasm] + L-Galactonate [cytoplasm]. L-galactonate transport via proton symport (periplasm), encoded by G_MCH1990063__46__1. Rhea 28823, 28824; MetaNetX MNXR99958.
- H+ [periplasm] + D-Galactonate [periplasm] -> H+ [cytoplasm] + D-Galactonate [cytoplasm]. D-galactonate transport via proton symport (periplasm), encoded by G_MCH1990063__46__1. Rhea 29836, 29838; MetaNetX MNXR99960.
- H+ [periplasm] + D-Glucarate [periplasm] <-> H+ [cytoplasm] + D-Glucarate [cytoplasm]. D-glucarate transport via proton symport, reversible (periplasm), encoded by G_MCH1990063__46__1. MetaNetX MNXR100221.
- H+ [periplasm] + (R)-Glycerate [periplasm] <-> H+ [cytoplasm] + (R)-Glycerate [cytoplasm]. D-glycerate transport via proton symport, reversible (periplasm), encoded by G_MCH1990063__46__1 or G_MCH1990063__46__1. MetaNetX MNXR100322.
- H+ [periplasm] + D-Galactarate [periplasm] <-> H+ [cytoplasm] + D-Galactarate [cytoplasm]. D-galactarte transport via proton symport, reversible (periplasm), encoded by G_MCH1990063__46__1. MetaNetX MNXR99962.
- Fused thiol:disulfide interchange protein (reduced) [cytoplasm] + Protein disulfide isomerase II (oxidized) [periplasm] -> Fused thiol:disulfide interchange protein (oxidized) [cytoplasm] + Protein disulfide isomerase II (reduced) [periplasm]. Thiol:disulfide reductase (DsbC), encoded by G_MCH1988740__46__1. MetaNetX MNXR104764.
- Phosphoenolpyruvate [cytoplasm] + L-Ascorbate [periplasm] -> L-ascorbate-6-phosphate [cytoplasm] + Pyruvate [cytoplasm]. L-ascorbate transport via PEP:Pyr PTS (periplasm), encoded by G_MCH1985603__46__1. MetaNetX MNXR138069.
- Phosphoenolpyruvate [cytoplasm] + D-Fructose [periplasm] -> D-Fructose 1-phosphate [cytoplasm] + Pyruvate [cytoplasm]. D-fructose transport via PEP:Pyr PTS (periplasm), encoded by G_MCH1985603__46__1 and G_MCH1985602__46__1. MetaNetX MNXR99661.
- Phosphoenolpyruvate [cytoplasm] + 2(alpha-D-Mannosyl)-D-glycerate [periplasm] -> 2(alpha-D-Mannosyl-6-phosphate)-D-glycerate [cytoplasm] + Pyruvate [cytoplasm]. 2-O-alpha-mannosyl-D-glycerate transport via PEP:Pyr PTS (periplasm), encoded by G_MCH1989317__46__1 and G_MCH1985603__46__1. MetaNetX MNXR101394.
- Phosphoenolpyruvate [cytoplasm] + D-Mannitol [periplasm] -> D-Mannitol 1-phosphate [cytoplasm] + Pyruvate [cytoplasm]. Mannitol transport via PEP:Pyr PTS (periplasm), encoded by G_MCH1985603__46__1. MetaNetX MNXR101677.
- Phosphoenolpyruvate [cytoplasm] + D-Glucose [periplasm] -> D-Glucose 6-phosphate [cytoplasm] + Pyruvate [cytoplasm]. D-glucose transport via PEP:Pyr PTS (periplasm), encoded by G_MCH1985603__46__1. MetaNetX MNXR100237.
- Phosphoenolpyruvate [cytoplasm] + N-Acetylmuramate [periplasm] -> N-acetylmuramate 6-phosphate [cytoplasm] + Pyruvate [cytoplasm]. N-acetylmuramate transport via PEP:Pyr PTS (periplasm), encoded by G_MCH1985603__46__1. MetaNetX MNXR95278.
- D-Mannose [periplasm] + Phosphoenolpyruvate [cytoplasm] -> D-Mannose 6-phosphate [cytoplasm] + Pyruvate [cytoplasm]. D-mannose transport via PEP:Pyr PTS (periplasm), encoded by G_MCH1985603__46__1. MetaNetX MNXR101401.
- Maltose [periplasm] + Phosphoenolpyruvate [cytoplasm] -> Maltose 6'-phosphate [cytoplasm] + Pyruvate [cytoplasm]. Maltose transport via PEP:Pyr PTS (periplasm), encoded by G_MCH1985603__46__1. MetaNetX MNXR101363.
- Phosphoenolpyruvate [cytoplasm] + D-Fructose [periplasm] -> D-Fructose 6-phosphate [cytoplasm] + Pyruvate [cytoplasm]. Fructose transport via PEP:Pyr PTS (f6p generating) (periplasm), encoded by G_MCH1985603__46__1. MetaNetX MNXR99662.
- Phosphoenolpyruvate [cytoplasm] + D-Glucosamine [periplasm] -> D-Glucosamine 6-phosphate [cytoplasm] + Pyruvate [cytoplasm]. D-glucosamine transport via PEP:Pyr PTS (periplasm), encoded by G_MCH1985603__46__1. MetaNetX MNXR100034.
- Phosphoenolpyruvate [cytoplasm] + 2 Deoxy D glucose [periplasm] -> 2 Deoxy D glucose 6 phosphate [cytoplasm] + Pyruvate [cytoplasm]. 2-Deoxy-D-glucose transport via PEP:Pyr PTS (periplasm), encoded by G_MCH1985603__46__1.
- Phosphoenolpyruvate [cytoplasm] + Arbutin [periplasm] -> Arbutin 6-phosphate [cytoplasm] + Pyruvate [cytoplasm]. Arbutin transport via PEP:Pyr PTS (periplasm), encoded by G_MCH1985603__46__1. Rhea 34944, 34945; MetaNetX MNXR95932.
- 1,4-alpha-D-glucan [periplasm] + ATP [cytoplasm] + H2O [cytoplasm] -> H+ [cytoplasm] + ADP [cytoplasm] + Phosphate [cytoplasm] + 1,4-alpha-D-glucan [cytoplasm]. 1,4-alpha-D-glucan transport via ABC system (periplasm), encoded by G_MCH1987784__46__1 and G_MCH1987786__46__1. MetaNetX MNXR94693.
- ATP [cytoplasm] + H2O [cytoplasm] + Glycerol 3-phosphate [periplasm] -> H+ [cytoplasm] + Glycerol 3-phosphate [cytoplasm] + ADP [cytoplasm] + Phosphate [cytoplasm]. Sn-Glycerol 3-phosphate transport via ABC system (periplasm) (EC 3.6.3.20), encoded by G_MCH1987787__46__1 and G_MCH1987784__46__1 and G_MCH1987785__46__1 and G_MCH1987786__46__1. Rhea 21669, 21670; MetaNetX MNXR100320.
- ATP [cytoplasm] + H2O [cytoplasm] + Glycerophosphoglycerol [periplasm] -> Glycerophosphoglycerol [cytoplasm] + H+ [cytoplasm] + ADP [cytoplasm] + Phosphate [cytoplasm]. Sn-glycerol-3-phosphoglycerol transport via ABC system (periplasm), encoded by G_MCH1987787__46__1 and G_MCH1987784__46__1 and G_MCH1987785__46__1 and G_MCH1987786__46__1. MetaNetX MNXR99885.
- ATP [cytoplasm] + H2O [cytoplasm] + Sn-Glycero-3-phospho-1-inositol [periplasm] -> H+ [cytoplasm] + ADP [cytoplasm] + Phosphate [cytoplasm] + Sn-Glycero-3-phospho-1-inositol [cytoplasm]. Sn-glycerol-3-phosphoethanolamine transport via ABC system (periplasm), encoded by G_MCH1987787__46__1 and G_MCH1987784__46__1 and G_MCH1987785__46__1 and G_MCH1987786__46__1. MetaNetX MNXR99887.
- ATP [cytoplasm] + H2O [cytoplasm] + Glycerophosphoserine [periplasm] -> Glycerophosphoserine [cytoplasm] + H+ [cytoplasm] + ADP [cytoplasm] + Phosphate [cytoplasm]. Sn-glycerol-3-phosphoserine transport via ABC system (periplasm), encoded by G_MCH1987787__46__1 and G_MCH1987784__46__1 and G_MCH1987785__46__1 and G_MCH1987786__46__1. MetaNetX MNXR99892.
- ATP [cytoplasm] + Glycerol 2-phosphate [periplasm] + H2O [cytoplasm] -> H+ [cytoplasm] + ADP [cytoplasm] + Phosphate [cytoplasm] + Glycerol 2-phosphate [cytoplasm]. Sn-Glycerol 2-phosphate transport via ABC system (periplasm), encoded by G_MCH1987787__46__1 and G_MCH1987784__46__1 and G_MCH1987785__46__1 and G_MCH1987786__46__1. Rhea 34761, 34759; MetaNetX MNXR100318.
- Poly-?-1,6-N-acetyl-D-glucosamine [cytoplasm] -> Poly-?-1,6-N-acetyl-D-glucosamine [periplasm]. Transport of poly-?-1,6-N-acetyl-D-glucosamine (poly-?-1,6-N-acetyl-D-glucosamine synthase), encoded by G_MCH1988313__46__1.
- ATP [cytoplasm] + Aerobactin [periplasm] + H2O [cytoplasm] -> H+ [cytoplasm] + ADP [cytoplasm] + Phosphate [cytoplasm] + Aerobactin [cytoplasm]. Aerobactin transport via ABC system (periplasm), encoded by G_MCH1988601__46__1 or G_MCH1986759__46__1. MetaNetX MNXR95927.
- Methylphosphonic acid [periplasm] + ATP [cytoplasm] + H2O [cytoplasm] -> H+ [cytoplasm] + Methylphosphonic acid [cytoplasm] + ADP [cytoplasm] + Phosphate [cytoplasm]. Methylpshophonic acid abc transporter, encoded by G_MCH1987671__46__1 and G_MCH1987673__46__1 and (G_MCH1987672__46__1 or G_MCH1987672__46__1).
- Fluoride [cytoplasm] -> Fluoride [periplasm]. F- efflux transport, encoded by G_MCH1985559__46__1.
- H+ [cytoplasm] + Indole [cytoplasm] -> H+ [periplasm] + Indole [periplasm]. Indole transport via proton symport, irreversible (periplasm), encoded by G_MCH1985688__46__1 and G_MCH1985687__46__1 and G_MCH1986381__46__1. Rhea 29228, 29227; MetaNetX MNXR100835.
- ATP [cytoplasm] + L-Aspartate [periplasm] + H2O [cytoplasm] -> H+ [cytoplasm] + L-Aspartate [cytoplasm] + ADP [cytoplasm] + Phosphate [cytoplasm]. L-aspartate transport via ABC system (periplasm) (EC 3.6.3.21), encoded by (G_MCH1985764__46__1 or G_MCH1987573__46__1) and (G_MCH1985766__46__1 or G_MCH1987575__46__1 or G_MCH1986688__46__1 or G_MCH1989104__46__1 or G_MCH1990230__46__1 or G_MCH1989342__46__1) and (G_MCH1985765__46__1 or G_MCH1987574__46__1 or G_MCH1990842__46__1 or G_MCH1987937__46__1) and G_MCH1985763__46__1. Rhea 29039, 29040; MetaNetX MNXR96103.
- ATP [cytoplasm] + H2O [cytoplasm] + L-Glutamate [periplasm] -> H+ [cytoplasm] + ADP [cytoplasm] + Phosphate [cytoplasm] + L-Glutamate [cytoplasm]. L-glutamate transport via ABC system (periplasm) (EC 3.6.3.21), encoded by G_MCH1985764__46__1 and G_MCH1985766__46__1 and G_MCH1985765__46__1 and G_MCH1985763__46__1. Rhea 29038, 29035; MetaNetX MNXR100299.
- Sodium [periplasm] + Propionate (n-C3:0) [periplasm] -> Propionate (n-C3:0) [cytoplasm] + Sodium [cytoplasm]. Na+/Propionate symporter (periplasm), encoded by G_MCH1984907__46__1. MetaNetX MNXR103093.
- L-Histidine [periplasm] + ATP [cytoplasm] + H2O [cytoplasm] -> H+ [cytoplasm] + ADP [cytoplasm] + Phosphate [cytoplasm] + L-Histidine [cytoplasm]. L-histidine transport via ABC system (periplasm) (EC 3.6.3.21), encoded by (G_MCH1984888__46__1 and G_MCH1988581__46__1) or G_MCH1988582__46__1 or G_MCH1988580__46__1. Rhea 29893, 29894; MetaNetX MNXR100644.
- Deoxyinosine [periplasm] + H+ [periplasm] -> H+ [cytoplasm] + Deoxyinosine [cytoplasm]. Deoxyinosine transport in via proton symport (periplasm), encoded by G_MCH1989351__46__1. Rhea 29971, 29972; MetaNetX MNXR97465.
- H+ [periplasm] + 3-(3-hydroxy-phenyl)propionate [periplasm] <-> H+ [cytoplasm] + 3-(3-hydroxy-phenyl)propionate [cytoplasm]. 3-(3-hydroxyphenyl)propionate transport via proton symport, reversible (periplasm), encoded by G_MCH1988932__46__1. Rhea 28910, 28907; MetaNetX MNXR100696.
- H+ [periplasm] + 3-hydroxycinnamic acid [periplasm] <-> H+ [cytoplasm] + 3-hydroxycinnamic acid [cytoplasm]. 3-hydroxycinnamic acid transport via proton symport, reversible (periplasm), encoded by G_MCH1988932__46__1. MetaNetX MNXR100570.
- ATP [cytoplasm] + H2O [cytoplasm] + Thiamin [periplasm] -> H+ [cytoplasm] + ADP [cytoplasm] + Phosphate [cytoplasm] + Thiamin [cytoplasm]. Thiamine transport via ABC system (periplasm), encoded by G_MCH1990627__46__1. MetaNetX MNXR138862.
- ATP [cytoplasm] + H2O [cytoplasm] + Protoheme [cytoplasm] -> H+ [cytoplasm] + Protoheme [periplasm] + ADP [cytoplasm] + Phosphate [cytoplasm]. Protoheme transport via ABC system (periplasm) (EC 3.6.3.41), encoded by (G_MCH1990766__46__1 or G_MCH1990764__46__1) and G_MCH1990838__46__1 and G_MCH1990839__46__1 and G_MCH1990764__46__1. Rhea 19261, 19262; MetaNetX MNXR102624.
- 2 H+ [periplasm] + Orotate [periplasm] -> 2 H+ [cytoplasm] + Orotate [cytoplasm]. Orotate transport via proton symport (2 H) (periplasm), encoded by G_MCH1988179__46__1. Rhea 29349, 29348; MetaNetX MNXR102229.
- ATP [cytoplasm] + H2O [cytoplasm] + Coprogen [periplasm] -> H+ [cytoplasm] + ADP [cytoplasm] + Phosphate [cytoplasm] + Coprogen [cytoplasm]. Coprogen transport via ABC system (periplasm), encoded by G_MCH1988601__46__1 and G_MCH1986759__46__1. MetaNetX MNXR96873.
- ATP [cytoplasm] + Adenosylcobalamin [periplasm] + H2O [cytoplasm] -> Adenosylcobalamin [cytoplasm] + H+ [cytoplasm] + ADP [cytoplasm] + Phosphate [cytoplasm]. Adenosylcobalamin transport via ABC system (periplasm), encoded by G_MCH1988601__46__1 and G_MCH1988602__46__1. MetaNetX MNXR95471.
- H+ [periplasm] + Deoxyuridine [periplasm] -> Deoxyuridine [cytoplasm] + H+ [cytoplasm]. Deoxyuridine transport in via proton symport (periplasm), encoded by G_MCH1984994__46__1. Rhea 29970, 29969; MetaNetX MNXR97820.
- ATP [cytoplasm] + H2O [cytoplasm] + Ethanesulfonate [periplasm] -> H+ [cytoplasm] + ADP [cytoplasm] + Phosphate [cytoplasm] + Ethanesulfonate [cytoplasm]. Ethanesulfonate transport via ABC system (periplasm), encoded by G_MCH1988779__46__1 and G_MCH1988784__46__1 and G_MCH1988786__46__1. MetaNetX MNXR97977.
- H+ [periplasm] + Guanosine [cytoplasm] -> H+ [cytoplasm] + Guanosine [periplasm]. Guanosine transport out via proton antiport (periplasm), encoded by G_MCH1985613__46__1.
- H+ [periplasm] + D-Xylose [periplasm] -> H+ [cytoplasm] + D-Xylose [cytoplasm]. D-xylose transport in via proton symport (periplasm), encoded by G_MCH1988797__46__1. Rhea 28959, 28960; MetaNetX MNXR105271.
- Sodium [periplasm] + L-Proline [periplasm] -> L-Proline [cytoplasm] + Sodium [cytoplasm]. Na+/Proline-L symporter (periplasm), encoded by G_MCH1987180__46__1. Rhea 28968, 28969; MetaNetX MNXR103197.
- H+ [periplasm] + Cyanate [periplasm] -> H+ [cytoplasm] + Cyanate [cytoplasm]. Cyanate transport via proton symport (periplasm), encoded by G_MCH1988229__46__1. Rhea 29233, 29232; MetaNetX MNXR96962.
- (2R,4S)-2-methyl-2,3,3,4-tetrahydroxytetrahydrofuran [periplasm] + ATP [cytoplasm] + H2O [cytoplasm] -> H+ [cytoplasm] + (2R,4S)-2-methyl-2,3,3,4-tetrahydroxytetrahydrofuran [cytoplasm] + ADP [cytoplasm] + Phosphate [cytoplasm]. Autoinducer-2 ABC transporter, encoded by G_MCH1987360__46__1.
- ATP [cytoplasm] + H2O [cytoplasm] + D-Glucose [periplasm] -> H+ [cytoplasm] + ADP [cytoplasm] + Phosphate [cytoplasm] + D-Glucose [cytoplasm]. D-glucose transport via ABC system (periplasm) (EC 3.6.3.17), encoded by G_MCH1987360__46__1 and G_MCH1987361__46__1. MetaNetX MNXR100236.
- Arsenite [cytoplasm] + ATP [cytoplasm] + H2O [cytoplasm] -> H+ [cytoplasm] + ADP [cytoplasm] + Phosphate [cytoplasm] + Arsenite [periplasm]. Arsenite efflux via ATP hydrolysis (periplasm) (EC 3.6.3.16), encoded by G_MCH1989964__46__1. Rhea 11351, 11348; MetaNetX MNXR96072.
- D-Galactose [periplasm] + ATP [cytoplasm] + H2O [cytoplasm] -> H+ [cytoplasm] + ADP [cytoplasm] + Phosphate [cytoplasm] + D-Galactose [cytoplasm]. D-galactose transport via ABC system (periplasm) (EC 3.6.3.17), encoded by G_MCH1987361__46__1 and G_MCH1987360__46__1. MetaNetX MNXR100023.
- ATP [cytoplasm] + D-Ribose [periplasm] + H2O [cytoplasm] -> H+ [cytoplasm] + D-Ribose [cytoplasm] + ADP [cytoplasm] + Phosphate [cytoplasm]. D-ribose transport via ABC system (periplasm) (EC 3.6.3.17), encoded by G_MCH1987361__46__1 and G_MCH1987360__46__1. Rhea 29904, 29905; MetaNetX MNXR104034.
- D-Allose [periplasm] + ATP [cytoplasm] + H2O [cytoplasm] -> H+ [cytoplasm] + D-Allose [cytoplasm] + ADP [cytoplasm] + Phosphate [cytoplasm]. D-allose transport via ABC system (periplasm), encoded by G_MCH1987360__46__1. MetaNetX MNXR95775.
- ATP [cytoplasm] + D-Xylose [periplasm] + H2O [cytoplasm] -> H+ [cytoplasm] + ADP [cytoplasm] + Phosphate [cytoplasm] + D-Xylose [cytoplasm]. D-xylose transport via ABC system (periplasm), encoded by G_MCH1987359__46__1 and G_MCH1987360__46__1 and G_MCH1987361__46__1. Rhea 29902, 29900; MetaNetX MNXR105268.
- H+ [periplasm] + L-Xylulose [periplasm] -> H+ [cytoplasm] + L-Xylulose [cytoplasm]. L-xylulose transport in via proton symport (periplasm), encoded by G_MCH1984659__46__1 and G_MCH1985579__46__1 and G_MCH1985578__46__1. MetaNetX MNXR138930.
- Phosphoenolpyruvate [cytoplasm] + Cellobiose [extracellular] -> 6-Phospho-beta-D-glucosyl-(1,4)-D-glucose [cytoplasm] + Pyruvate [cytoplasm]. Cellobiose transport via PEPPyr PTS, encoded by G_MCH1985603__46__1 and G_MCH1988223__46__1. MetaNetX MNXR96586.
- N,N'-diacetylchitobiose [periplasm] + Phosphoenolpyruvate [cytoplasm] -> Diacetylchitobiose-6-phosphate [cytoplasm] + Pyruvate [cytoplasm]. Chitobiose transport via PEP:Pyr PTS (periplasm), encoded by G_MCH1985603__46__1 and G_MCH1988223__46__1. MetaNetX MNXR138170.
- H+ [periplasm] + Allantoin [periplasm] <-> H+ [cytoplasm] + Allantoin [cytoplasm]. Allantoin transport in via proton symport (periplasm), encoded by G_MCH1987595__46__1. MetaNetX MNXR95770.
- Maltose [periplasm] + ATP [cytoplasm] + H2O [cytoplasm] -> H+ [cytoplasm] + Maltose [cytoplasm] + ADP [cytoplasm] + Phosphate [cytoplasm]. Maltose transport via ABC system (periplasm) (EC 3.6.3.19), encoded by G_MCH1990197__46__1 and G_MCH1987533__46__1 and G_MCH1987532__46__1 and G_MCH1989588__46__1 and G_MCH1989590__46__1 and G_MCH1990707__46__1 and G_MCH1985437__46__1 and G_MCH1988328__46__1 and G_MCH1986695__46__1 and G_MCH1987956__46__1 and G_MCH1986819__46__1 and G_MCH1988809__46__1 and G_MCH1988913__46__1 and G_MCH1988899__46__1 and G_MCH1989951__46__1 and G_MCH1989952__46__1. Rhea 22134, 22135; MetaNetX MNXR101362.
- ATP [cytoplasm] + H2O [cytoplasm] + Maltohexaose [periplasm] -> H+ [cytoplasm] + ADP [cytoplasm] + Phosphate [cytoplasm] + Maltohexaose [cytoplasm]. Maltohexaose transport via ABC system (periplasm), encoded by G_MCH1990197__46__1 and G_MCH1987533__46__1 and G_MCH1987532__46__1 and G_MCH1989588__46__1 and G_MCH1989590__46__1 and G_MCH1990707__46__1 and G_MCH1985437__46__1 and G_MCH1988328__46__1 and G_MCH1986695__46__1 and G_MCH1987956__46__1 and G_MCH1986819__46__1 and G_MCH1988809__46__1 and G_MCH1988913__46__1 and G_MCH1988899__46__1 and G_MCH1989951__46__1 and G_MCH1989952__46__1. MetaNetX MNXR101353.
- ATP [cytoplasm] + Maltotriose [periplasm] + H2O [cytoplasm] -> H+ [cytoplasm] + ADP [cytoplasm] + Phosphate [cytoplasm] + Maltotriose [cytoplasm]. Maltotriose transport via ABC system (periplasm) (EC 3.6.3), encoded by G_MCH1990197__46__1 and G_MCH1987533__46__1 and G_MCH1987532__46__1 and G_MCH1989588__46__1 and G_MCH1989590__46__1 and G_MCH1990707__46__1 and G_MCH1985437__46__1 and G_MCH1988328__46__1 and G_MCH1986695__46__1 and G_MCH1987956__46__1 and G_MCH1986819__46__1 and G_MCH1988809__46__1 and G_MCH1988913__46__1 and G_MCH1988899__46__1 and G_MCH1989951__46__1 and G_MCH1989952__46__1. MetaNetX MNXR101358.
- Maltotetraose [periplasm] + ATP [cytoplasm] + H2O [cytoplasm] -> H+ [cytoplasm] + ADP [cytoplasm] + Phosphate [cytoplasm] + Maltotetraose [cytoplasm]. Maltotetraose transport via ABC system (periplasm) (EC 3.6.3), encoded by G_MCH1990197__46__1 and G_MCH1987533__46__1 and G_MCH1987532__46__1 and G_MCH1989588__46__1 and G_MCH1989590__46__1 and G_MCH1990707__46__1 and G_MCH1985437__46__1 and G_MCH1988328__46__1 and G_MCH1986695__46__1 and G_MCH1987956__46__1 and G_MCH1986819__46__1 and G_MCH1988809__46__1 and G_MCH1988913__46__1 and G_MCH1988899__46__1 and G_MCH1989951__46__1 and G_MCH1989952__46__1. MetaNetX MNXR101360.
- Phenylpropanoate [periplasm] + H+ [periplasm] <-> H+ [cytoplasm] + Phenylpropanoate [cytoplasm]. 3-phenylpropionate transport via proton symport, reversible (periplasm), encoded by G_MCH1989761__46__1. MetaNetX MNXR103135.
- H+ [periplasm] + Shikimate [periplasm] -> H+ [cytoplasm] + Shikimate [cytoplasm]. Shikimate transport in via proton symport (periplasm), encoded by G_MCH1990345__46__1. Rhea 28973, 28972; MetaNetX MNXR104393.
- ATP [cytoplasm] + H2O [cytoplasm] + Methanesulfonate [periplasm] -> H+ [cytoplasm] + ADP [cytoplasm] + Phosphate [cytoplasm] + Methanesulfonate [cytoplasm]. Methanesulfonate transport via ABC system (periplasm), encoded by (G_MCH1988779__46__1 and G_MCH1988784__46__1 and G_MCH1988786__46__1) or G_MCH1987955__46__1 or G_MCH1987954__46__1. MetaNetX MNXR101741.
- ATP [cytoplasm] + Sulfoacetate [periplasm] + H2O [cytoplasm] -> H+ [cytoplasm] + Sulfoacetate [cytoplasm] + ADP [cytoplasm] + Phosphate [cytoplasm]. Sulfoacetate transport via ABC system (periplasm), encoded by (G_MCH1988779__46__1 and G_MCH1988784__46__1 and G_MCH1988786__46__1) or G_MCH1987954__46__1 or G_MCH1987955__46__1. MetaNetX MNXR104645.
- H+ [periplasm] + Manganese [periplasm] -> H+ [cytoplasm] + Manganese [cytoplasm]. Manganese (Mn+2) transport in via proton symport (periplasm), encoded by G_MCH1984895__46__1. Rhea 29007, 29010; MetaNetX MNXR101681.
- H+ [periplasm] + 5-Dehydro-D-gluconate [periplasm] <-> H+ [cytoplasm] + 5-Dehydro-D-gluconate [cytoplasm]. 5-Dehydro-D-gluconate transport via proton symport, reversible (periplasm), encoded by G_MCH1990027__46__1. Rhea 28820, 28822; MetaNetX MNXR95066.
- H+ [periplasm] + D-Gluconate [periplasm] <-> H+ [cytoplasm] + D-Gluconate [cytoplasm]. D-gluconate transport via proton symport, reversible (periplasm), encoded by G_MCH1990027__46__1. Rhea 28834, 28831; MetaNetX MNXR100209.
- H+ [periplasm] + D-Fructuronate [periplasm] <-> H+ [cytoplasm] + D-Fructuronate [cytoplasm]. D-fructuronate transport via proton symport, reversible (periplasm), encoded by G_MCH1990027__46__1. Rhea 28871, 28873; MetaNetX MNXR99658.
- H+ [periplasm] + L-Idonate [periplasm] <-> H+ [cytoplasm] + L-Idonate [cytoplasm]. L-idonate transport via proton symport, reversible (periplasm) (EC 3.6.3), encoded by G_MCH1990027__46__1. Rhea 29572, 29573; MetaNetX MNXR100803.
- D-Alanyl-D-alanine [periplasm] + ATP [cytoplasm] + H2O [cytoplasm] -> H+ [cytoplasm] + ADP [cytoplasm] + Phosphate [cytoplasm] + D-Alanyl-D-alanine [cytoplasm]. D-alanyl-D-alanine (DalaDala) transport via ABC system (periplasm), no gene assigned. MetaNetX MNXR95677.
- H+ [periplasm] + D-Alanine [periplasm] -> H+ [cytoplasm] + D-Alanine [cytoplasm]. D-alanine transport in via proton symport (periplasm), no gene assigned. Rhea 28903, 28904; MetaNetX MNXR97135.
- ATP [cytoplasm] + L-Threonine [periplasm] + H2O [cytoplasm] -> L-Threonine [cytoplasm] + H+ [cytoplasm] + ADP [cytoplasm] + Phosphate [cytoplasm]. L-threonine transport via ABC system (periplasm), encoded by (G_MCH1988126__46__1 or G_MCH1987795__46__1 or G_MCH1987795__46__1 or G_MCH1986869__46__1 or G_MCH1984902__46__1 or G_MCH1990538__46__1 or G_MCH1988610__46__1) and (G_MCH1987794__46__1 or G_MCH1986868__46__1 or G_MCH1984903__46__1 or G_MCH1987375__46__1 or G_MCH1990539__46__1 or G_MCH1988609__46__1) and (G_MCH1987793__46__1 or G_MCH1984904__46__1 or G_MCH1990540__46__1) and (G_MCH1987792__46__1 or G_MCH1984905__46__1 or G_MCH1990541__46__1) and (G_MCH1987791__46__1 or G_MCH1987779__46__1). MetaNetX MNXR104849.
- L-Threonine [cytoplasm] + H+ [periplasm] -> H+ [cytoplasm] + L-Threonine [periplasm]. L-threonine efflux transport via proton antiport (periplasm), encoded by G_MCH1988640__46__1. Rhea 28997, 28998; MetaNetX MNXR104851.
- H+ [periplasm] + L-Threonine [periplasm] -> L-Threonine [cytoplasm] + H+ [cytoplasm]. L-threonine reversible transport via proton symport (periplasm), encoded by G_MCH1985622__46__1 or G_MCH1987894__46__1. Rhea 28886, 28885; MetaNetX MNXR104850.
- Sodium [periplasm] + L-Threonine [periplasm] -> L-Threonine [cytoplasm] + Sodium [cytoplasm]. L-threonine  via sodium symport (periplasm), encoded by G_MCH1986260__46__1. MetaNetX MNXR104842.
- ATP [cytoplasm] + Choline [periplasm] + H2O [cytoplasm] -> H+ [cytoplasm] + Choline [cytoplasm] + ADP [cytoplasm] + Phosphate [cytoplasm]. Choline transport via ABC system (periplasm), encoded by G_MCH1987368__46__1 and G_MCH1987367__46__1 and G_MCH1987366__46__1. Rhea 38715, 38718; MetaNetX MNXR96691.
- H+ [periplasm] + Choline [cytoplasm] -> H+ [cytoplasm] + Choline [periplasm]. Choline transport via proton antiport (periplasm), encoded by G_MCH1985934__46__1.
- H+ [periplasm] + Choline [periplasm] -> H+ [cytoplasm] + Choline [cytoplasm]. Choline transport via proton symport (periplasm), encoded by G_MCH1986214__46__1. Rhea 28843, 28845; MetaNetX MNXR96692.
- Formate [cytoplasm] -> Formate [periplasm]. Formate transport via diffusion (cytoplasm to periplasm), no gene assigned. Rhea 29681, 29680; MetaNetX MNXR99620.
- H+ [periplasm] + Formate [periplasm] -> H+ [cytoplasm] + Formate [cytoplasm]. Formate transport via proton symport (uptake only, periplasm), encoded by G_MCH1990449__46__1. MetaNetX MNXR99621.
- ATP [cytoplasm] + H2O [cytoplasm] + L-Leucine [periplasm] -> H+ [cytoplasm] + ADP [cytoplasm] + Phosphate [cytoplasm] + L-Leucine [cytoplasm]. L-leucine transport via ABC system (periplasm), encoded by (G_MCH1988126__46__1 or G_MCH1987795__46__1 or G_MCH1987795__46__1 or G_MCH1986869__46__1 or G_MCH1984902__46__1 or G_MCH1990538__46__1 or G_MCH1988610__46__1) and (G_MCH1987794__46__1 or G_MCH1986868__46__1 or G_MCH1984903__46__1 or G_MCH1987375__46__1 or G_MCH1990539__46__1 or G_MCH1988609__46__1) and (G_MCH1987793__46__1 or G_MCH1984904__46__1 or G_MCH1990540__46__1) and (G_MCH1987792__46__1 or G_MCH1984905__46__1 or G_MCH1990541__46__1) and (G_MCH1987791__46__1 or G_MCH1987779__46__1). Rhea 29810, 29808; MetaNetX MNXR101054.
- H+ [periplasm] + L-Leucine [cytoplasm] -> H+ [cytoplasm] + L-Leucine [periplasm]. L-leucine transport out via proton antiport (periplasm), encoded by G_MCH1989978__46__1.
- ATP [cytoplasm] + L-Methionine [periplasm] + H2O [cytoplasm] -> H+ [cytoplasm] + ADP [cytoplasm] + L-Methionine [cytoplasm] + Phosphate [cytoplasm]. L-methionine transport via ABC system (periplasm), encoded by ((G_MCH1988788__46__1 or G_MCH1988780__46__1 or G_MCH1988988__46__1 or G_MCH1987811__46__1 or G_MCH1989369__46__1 or G_MCH1988629__46__1 or G_MCH1989304__46__1) and (G_MCH1988782__46__1 or G_MCH1988990__46__1 or G_MCH1988990__46__1)) or G_MCH1988781__46__1 or G_MCH1988989__46__1 or G_MCH1989367__46__1. Rhea 29780, 29779; MetaNetX MNXR101489.
- H+ [periplasm] + L-Methionine [cytoplasm] -> H+ [cytoplasm] + L-Methionine [periplasm]. L-methionine tranport out via proton antiport (periplasm), encoded by G_MCH1989978__46__1.
- Sodium [periplasm] + L-Serine [periplasm] -> L-Serine [cytoplasm] + Sodium [cytoplasm]. L-serine via sodium symport (periplasm), no gene assigned. Rhea 29576, 29577; MetaNetX MNXR104346.
- L-Serine [cytoplasm] -> L-Serine [periplasm]. L-serine export via facilitated transport, encoded by G_MCH1985761__46__1.
- H+ [periplasm] + L-Serine [periplasm] -> H+ [cytoplasm] + L-Serine [cytoplasm]. L-serine reversible transport via proton symport (periplasm), no gene assigned. Rhea 28888, 28887; MetaNetX MNXR104352.
- ATP [cytoplasm] + H2O [cytoplasm] + Glycine betaine [periplasm] -> H+ [cytoplasm] + Glycine betaine [cytoplasm] + ADP [cytoplasm] + Phosphate [cytoplasm]. Glycine betaine transport via ABC system (periplasm), encoded by G_MCH1987367__46__1. Rhea 32784, 32785; MetaNetX MNXR100314.
- Glycine betaine [cytoplasm] + H+ [periplasm] -> H+ [cytoplasm] + Glycine betaine [periplasm]. Glycine betaine transport via proton antiport (periplasm), encoded by G_MCH1987367__46__1.
- H+ [periplasm] + Glycine betaine [periplasm] -> H+ [cytoplasm] + Glycine betaine [cytoplasm]. Glycine betaine transport via proton symport (periplasm), encoded by G_MCH1986214__46__1. MetaNetX MNXR100315.
- L-Cysteine [cytoplasm] -> L-Cysteine [periplasm]. L-cysteine export via facilitated transport, encoded by G_MCH1985761__46__1 or G_MCH1990471__46__1 or G_MCH1990860__46__1 or G_MCH1989555__46__1 or G_MCH1990044__46__1 or G_MCH1986633__46__1 or G_MCH1989235__46__1 or G_MCH1985182__46__1 or G_MCH1989978__46__1 or G_MCH1988637__46__1 or G_MCH1990136__46__1 or G_MCH1990136__46__1. Rhea 29655, 29656; MetaNetX MNXR97029.
- ATP [cytoplasm] + L-Cysteine [periplasm] + H2O [cytoplasm] -> H+ [cytoplasm] + ADP [cytoplasm] + Phosphate [cytoplasm] + L-Cysteine [cytoplasm]. L-cysteine uptake via ABC system (periplasm) (EC 3.6.3.21), encoded by G_MCH1985448__46__1 and G_MCH1988582__46__1 and G_MCH1988581__46__1. Rhea 32798, 32796; MetaNetX MNXR97025.
- L-Cysteine [cytoplasm] + ATP [cytoplasm] + H2O [cytoplasm] -> H+ [cytoplasm] + ADP [cytoplasm] + Phosphate [cytoplasm] + L-Cysteine [periplasm]. L-cysteine export via ABC system (cytoplasm to periplasm) (EC 3.6.3.21), encoded by G_MCH1985607__46__1 and G_MCH1989329__46__1. Rhea 32796, 32797; MetaNetX MNXR97026.
- H+ [periplasm] + Uracil [periplasm] -> H+ [cytoplasm] + Uracil [cytoplasm]. Uracil transport in via proton symport (periplasm), encoded by G_MCH1988917__46__1 or G_MCH1988917__46__1. Rhea 29242, 29239; MetaNetX MNXR105148.
- Uracil [cytoplasm] -> Uracil [periplasm]. Uracil export via facillitated diffusion (periplasm), no gene assigned.
- Reduced glutathione [cytoplasm] + ATP [cytoplasm] + H2O [cytoplasm] -> H+ [cytoplasm] + ADP [cytoplasm] + Phosphate [cytoplasm] + Reduced glutathione [periplasm]. Glutathione export via ABC system (cytoplasm to periplasm), encoded by G_MCH1989330__46__1 and (G_MCH1989329__46__1 or G_MCH1989329__46__1). Rhea 29788, 29791; MetaNetX MNXR100447.
- ATP [cytoplasm] + H2O [cytoplasm] + Reduced glutathione [periplasm] -> H+ [cytoplasm] + Reduced glutathione [cytoplasm] + ADP [cytoplasm] + Phosphate [cytoplasm]. Reduced glutathione via ABC system (periplasm), encoded by G_MCH1990335__46__1 and G_MCH1990336__46__1 and (G_MCH1990338__46__1 or G_MCH1990338__46__1 or G_MCH1990338__46__1 or G_MCH1985679__46__1) and G_MCH1990337__46__1. Rhea 29788, 29787; MetaNetX MNXR100448.
- H+ [periplasm] + L-Lysine [cytoplasm] -> H+ [cytoplasm] + L-Lysine [periplasm]. L-lysine transport out via proton antiport (cytoplasm to periplasm), encoded by G_MCH1988693__46__1 or G_MCH1990471__46__1 or G_MCH1990860__46__1 or G_MCH1989555__46__1 or G_MCH1990044__46__1 or G_MCH1986633__46__1 or G_MCH1989235__46__1 or G_MCH1985182__46__1 or G_MCH1989978__46__1 or G_MCH1988637__46__1 or G_MCH1990136__46__1 or G_MCH1990136__46__1. MetaNetX MNXR101267.
- H+ [periplasm] + L-Lysine [periplasm] -> H+ [cytoplasm] + L-Lysine [cytoplasm]. L-lysine transport in via proton symport (periplasm), encoded by G_MCH1987740__46__1 or G_MCH1989619__46__1. Rhea 28913, 28914; MetaNetX MNXR101266.
- ATP [cytoplasm] + H2O [cytoplasm] + L-Lysine [periplasm] -> H+ [cytoplasm] + ADP [cytoplasm] + Phosphate [cytoplasm] + L-Lysine [cytoplasm]. L-lysine transport via ABC system (periplasm) (EC 3.6.3.21), encoded by G_MCH1984888__46__1 and G_MCH1988581__46__1 and G_MCH1988582__46__1. Rhea 29887, 29888; MetaNetX MNXR101265.
- L-Arginine [cytoplasm] + H+ [periplasm] -> H+ [cytoplasm] + L-Arginine [periplasm]. L-arginine transport out via proton antiport (cytoplasm to periplasm), encoded by G_MCH1988693__46__1 or G_MCH1990471__46__1. MetaNetX MNXR95954.
- Agmatine [cytoplasm] + L-Arginine [periplasm] <-> L-Arginine [cytoplasm] + Agmatine [periplasm]. Arginine/agmatine antiport (periplasm), encoded by G_MCH1989686__46__1. Rhea 29654, 29653; MetaNetX MNXR95938.
- ATP [cytoplasm] + H2O [cytoplasm] + L-Arginine [periplasm] -> H+ [cytoplasm] + L-Arginine [cytoplasm] + ADP [cytoplasm] + Phosphate [cytoplasm]. L-arginine transport via ABC system (periplasm) (EC 3.6.3.21), encoded by (G_MCH1987852__46__1 and G_MCH1988581__46__1 and G_MCH1988582__46__1) or (G_MCH1984888__46__1 and G_MCH1988581__46__1 and G_MCH1986757__46__1 and G_MCH1987852__46__1 and G_MCH1986758__46__1). Rhea 29880, 29882; MetaNetX MNXR95952.
- H+ [periplasm] + Glycine [periplasm] -> H+ [cytoplasm] + Glycine [cytoplasm]. Glycine transport in via proton symport (periplasm), encoded by G_MCH1986214__46__1. Rhea 28901, 28902; MetaNetX MNXR100368.
- Glycine [cytoplasm] <-> Glycine [periplasm]. Glycine transport via facillitated diffusion, encoded by G_MCH1989166__46__1.
- H+ [periplasm] + Spermidine [cytoplasm] -> H+ [cytoplasm] + Spermidine [periplasm]. Spermidine transport out via proton antiport (periplasm), encoded by G_MCH1985934__46__1. Rhea 28737, 28738; MetaNetX MNXR104497.
- ATP [cytoplasm] + Spermidine [periplasm] + H2O [cytoplasm] -> H+ [cytoplasm] + ADP [cytoplasm] + Phosphate [cytoplasm] + Spermidine [cytoplasm]. Spermidine transport via ABC system (periplasm) (EC 3.6.3.31), encoded by (G_MCH1990303__46__1 and G_MCH1990306__46__1 and G_MCH1988717__46__1 and G_MCH1990305__46__1) or G_MCH1988716__46__1. Rhea 30000, 29999; MetaNetX MNXR104494.
- H+ [periplasm] + Inosine [periplasm] -> H+ [cytoplasm] + Inosine [cytoplasm]. Inosine transport in via proton symport (periplasm), encoded by G_MCH1990551__46__1 and G_MCH1990548__46__1. Rhea 29965, 29964; MetaNetX MNXR100850.
- H+ [periplasm] + Inosine [cytoplasm] -> H+ [cytoplasm] + Inosine [periplasm]. Inosine transport out via proton antiport (perisplasm), encoded by G_MCH1985613__46__1.